Path2Models BMID000000142482: Streptomycin biosynthesis
Organism: Escherichia coli (strain UM146)
8 reactions and 17 genes.
The model assigns no subsystems; reactions are grouped by the KEGG pathway of their KEGG reaction, so a group may be only a fragment of its pathway. Arrows are two-way because the pipeline did not curate directions.

reaction | equation | compartment | EC | gene rule | PMID
ATP:D-glucose 6-phosphotransferase | H(+) + beta-D-glucose 6-phosphate(2-) + ADP <-> ATP + D-glucopyranose | intracellular | 2.7.1.1, 2.7.1.2 | UM146_04660 | -
dTDP-6-deoxy-L-talose:NADP+ 4-oxidoreductase | H(+) + dTDP-4-dehydro-6-deoxy-L-mannose(2-) + NADPH <-> NADP(+) + dTDP-6-deoxy-beta-L-mannose | intracellular | 1.1.1.133, 1.1.1.134 | UM146_06595 or MetaCyc_GI9Z_1316_MONOMER | -
dTDP-4-dehydro-6-deoxy-D-glucose 3,5-epimerase | dTDP-4-dehydro-6-deoxy-L-mannose(2-) <-> dTDP-4-dehydro-6-deoxy-alpha-D-glucose | intracellular | 5.1.3.13 | UM146_06605 or MetaCyc_GI9Z_1318_MONOMER | -
dTDPglucose 4,6-hydro-lyase | H2O + dTDP-4-dehydro-6-deoxy-alpha-D-glucose <-> dTDP-alpha-D-glucose | intracellular | 4.2.1.46 | UM146_06590 or UM146_19080 or MetaCyc_GI9Z_3808_MONOMER or MetaCyc_GI9Z_1315_MONOMER | -
dTTP:alpha-D-glucose-1-phosphate thymidylyltransferase | H(+) + diphosphate(3-) + dTDP-alpha-D-glucose <-> H(+) + dTTP(3-) + alpha-D-glucose 1-phosphate(2-) | intracellular | 2.7.7.24, 2.7.7.33 | UM146_06600 or UM146_19085 or MetaCyc_GI9Z_1317_MONOMER or MetaCyc_GI9Z_3809_MONOMER | -
alpha-D-Glucose 1-phosphate 1,6-phosphomutase | beta-D-glucose 6-phosphate(2-) <-> alpha-D-glucose 1-phosphate(2-) | intracellular | 5.4.2.2, 5.4.2.5 | UM146_14115 | -
1D-myo-inositol-3-phosphate lyase (isomerizing) | beta-D-glucose 6-phosphate(2-) <-> 1D-myo-inositol 3-phosphate(2-) | intracellular | 5.5.1.4 | - | -
1D-myo-Inositol 3-phosphate phosphohydrolase | H2O + 1D-myo-inositol 3-phosphate(2-) <-> myo-inositol + phosphate | intracellular | 3.1.3.25 | UM146_04035 or MetaCyc_GI9Z_804_MONOMER or MetaCyc_GI9Z_2504_MONOMER | -